Isoflavonoid biosynthesis in Myxococcus xanthus (strain DK 1622)
Subsystem of Path2Models BMID000000140860, a genome-scale metabolic model of Myxococcus xanthus (strain DK 1622). It holds 2 reactions and 1 gene.
The model assigns no subsystems; reactions are grouped by the KEGG pathway of their KEGG reaction, so a group may be only a fragment of its pathway. Arrows are two-way because the pipeline did not curate directions.

- H(+) + 2'-Hydroformononetin + NADPH <-> vestitone + NADP(+) in the intracellular. vestitone:NADP+ oxidoreductase (EC 1.3.1.45), encoded by MXAN_RS02580.
- H(+) + H(+) + NADPH + 2'-hydroxypseudobaptigenin <-> NADP(+) + (+)-Sophorol in the intracellular. (+)-sophorol:NADP+ oxidoreductase (EC 1.3.1.45), encoded by MXAN_RS02580.